# Polyketide sugar unit biosynthesis - Clostridium botulinum A2
KEGG pathway cby00523
Organism: Clostridium botulinum A2 (Prokaryotes > Bacteria > Clostridia > Clostridium)
Projected from a reference pathway through KEGG orthologs, so not all of it need apply to this organism.
Class: Metabolism > Metabolism of terpenoids and polyketides

dTDP-L-Rha biosynthesis, Glc-1P => dTDP-L-Rha (module M00793, partly present)
(1) D-Glucose 1-phosphate => dTDP-glucose. dTTP + D-Glucose 1-phosphate <=> Diphosphate + dTDP-glucose (R02328, EC 2.7.7.24). Catalysed by glucose-1-phosphate thymidylyltransferase: rfbA (CLM_3084), CLM_2271.
(2) dTDP-glucose => dTDP-4-oxo-6-deoxy-D-glucose. dTDP-glucose <=> dTDP-4-oxo-6-deoxy-D-glucose + H2O (R06513, EC 4.2.1.46). Catalysed by dTDP-glucose 4,6-dehydratase: rfbB (CLM_3085), rfbB (CLM_2272).
(3) dTDP-4-oxo-6-deoxy-D-glucose => dTDP-4-dehydro-beta-L-rhamnose. Reaction R06514. No gene is listed for this step.
(4) dTDP-4-dehydro-beta-L-rhamnose => dTDP-L-rhamnose. Reaction R02777. No gene is listed for this step.

Compounds on the reference map, across all species
D-Glucose 1-phosphate; dTDP-4-dehydro-beta-L-rhamnose; dTDP-glucose; dTDP-6-deoxy-beta-L-talose; dTDP-L-rhamnose; dTDP-4-amino-4,6-dideoxy-D-glucose; dTDP-D-glucuronate; dTDP-3,4-dioxo-2,6-dideoxy-D-glucose; dTDP-D-fucose; dTDP-4-dimethylamino-4,6-dideoxy-5-C-methyl-D-allose; dTDP-4-oxo-5-C-methyl-L-rhamnose; dTDP-4-amino-4,6-dideoxy-5-C-methyl-D-allose; dTDP-4-oxo-6-deoxy-D-glucose; dTDP-3-oxo-6-deoxy-D-glucose; dTDP-3-oxo-4,6-dideoxy-D-glucose; dTDP-3-amino-3,4,6-trideoxy-D-glucose; dTDP-D-desosamine; dTDP-6-deoxy-D-allose; dTDP-3-methyl-4-oxo-2,6-dideoxy-L-allose; dTDP-L-mycarose; Maltol; dTDP-L-megosamine; dTDP-L-olivose; dTDP-L-oleandrose; dTDP-4-oxo-2,6-dideoxy-D-glucose; dTDP-3-amino-3,6-dideoxy-D-glucose; dTDP-4-oxo-6-deoxy-D-allose; dTDP-4-oxo-2,6-dideoxy-L-mannose; dTDP-4-oxo-2,6-dideoxy-D-allose; dTDP-D-mycaminose; dTDP-3-amino-2,3,6-trideoxy-4-keto-D-glucose; dTDP-5-dimethyl-L-lyxose; dTDP-3-oxo-2,6-dideoxy-D-glucose; dTDP-2,6-dideoxy-D-kanosamine; dTDP-D-angolosamine; dTDP-4-oxo-2,3,6-trideoxy-D-glucose; dTDP-4-amino-2,3,4,6-tetradeoxy-D-glucose; dTDP-D-forosamine; dTDP-3-methyl-4-oxo-2,6-dideoxy-D-glucose; dTDP-3-amino-3,6-dideoxy-alpha-D-galactopyranose; dTDP-3-dimethylamino-3,6-dideoxy-alpha-D-galactopyranose; dTDP-3-dehydro-6-deoxy-alpha-D-galactopyranose; dTDP-3-acetamido-3,6-dideoxy-alpha-D-galactopyranose; dTDP-alpha-D-fucofuranose; dTDP-3-O-methyl-4-oxo-2,6-dideoxy-L-mannose; dTDP-3-N,N-dimethylamino-2,3,6-trideoxy-4-keto-D-glucose; dTDP-3-N,N-dimethylamino-4-oxo-2,3,6-trideoxy-L-allose; dTDP-4-hydroxyamino-4,6-dideoxy-alpha-D-glucose; dTDP-4-deoxy-4-thio-alpha-D-digitoxose; dTDP-3-O-methyl-beta-L-rhamnose; dTDP-4-oxo-alpha-D-xylose; dTDP-4-oxo-2-deoxy-alpha-D-pentos-2-ene; dTDP-4-oxo-2-deoxy-beta-L-xylose; dTDP-4-amino-2,4-dideoxy-beta-L-xylose; dTDP-4-methylamino-2,4-dideoxy-beta-L-xylose; dTDP-4-ethylamino-3-O-methyl-2,4-dideoxy-L-threo-pentopyranose; dTDP-3-methyl-4-oxo-alpha-D-ribopyranose; dTDP-madurosamine

Related pathways
  Novobiocin biosynthesis; Amino sugar and nucleotide sugar metabolism; Streptomycin biosynthesis
